CFT073 (PaulineGHG/aucomana): glycerol degradation to butanol
Organism: an organism or community that the file does not name
6 reactions and 12 genes.

1. Enolase
   2-phospho-D-glycerate <-> H2O + phosphoenolpyruvate  (cytosol)
   Genes: (c1971) or (c3344) or (c4920)

2. Pyruvate kinase I
   H+ + phosphoenolpyruvate + ADP -> pyruvate + ATP  (cytosol)
   Genes: (c2268) or (c2071)

3. Probable phosphoglycerate mutase 2
   2-phospho-D-glycerate <-> 3-phospho-D-glycerate  (cytosol)
   Genes: (c4438) or (c0831) or (c5482)

4. Phosphoglycerate kinase
   3-phospho-D-glycerate + ATP <-> 3-phospho-D-glyceroyl phosphate + ADP  (cytosol)
   Genes: c3504

5. Glyceraldehyde 3-phosphate dehydrogenase A
   D-glyceraldehyde 3-phosphate + phosphate + NAD+ <-> H+ + 3-phospho-D-glyceroyl phosphate + NADH  (cytosol)
   Genes: (c1843) or (c2184)

6. Triosephosphate isomerase
   D-glyceraldehyde 3-phosphate <-> glycerone phosphate  (cytosol)
   Genes: c4871

Genes: c1971, c3344, c4920, c4438, c0831, c5482, c1843, c2184, c2268, c2071, c3504, c4871